Ubiquinone and other terpenoid-quinone biosynthesis in Staphylococcus aureus subsp aureus CIG1233
Subsystem of AGORA2 Staphylococcus aureus subsp aureus CIG1233, a genome-scale metabolic model of Staphylococcus aureus subsp aureus CIG1233, version 2.01. It holds 24 reactions and 11 genes.

1. Hydroxybenzoate octaprenyltransferase (HBZOPT), EC 2.5.1.39
   4-hydroxybenzoate + all-trans-Octaprenyl diphosphate => 3-Octaprenyl-4-hydroxybenzoate + Diphosphate  (cytosol)

2. Octaprenyl-hydroxybenzoate decarboxylase (OPHBDC), EC 4.1.1.-
   3-Octaprenyl-4-hydroxybenzoate + H+ => 2-Octaprenylphenol + CO2  (cytosol)

3. 2-Octaprenylphenol hydroxylase (anaerobic) (OPHHX3)
   2-Octaprenylphenol + 2 ATP + 3 H2O + NAD+ => 2-Octaprenyl-6-hydroxyphenol + 2 ADP + 3 H+ + NADH + 2 phosphate  (cytosol)

4. 2-octaprenyl-6-hydroxyphenol methylase (OHPHM), EC 2.1.1.222, 2.1.1.64
   2-Octaprenyl-6-hydroxyphenol + S-Adenosyl-L-methionine => 2-Octaprenyl-6-methoxyphenol + S-Adenosyl-L-homocysteine + H+  (cytosol)

5. 2-octaprenyl-6-methoxyphenol hydroxylase (anaerobic) (OMPHHX3), EC 1.14.13.-
   2-Octaprenyl-6-methoxyphenol + 2 ATP + 3 H2O + NAD+ => 2-Octaprenyl-6-methoxy-1,4-benzoquinol + 2 ADP + 3 H+ + NADH + 2 phosphate  (cytosol)

6. 2-Octaprenyl-6-methoxy-benzoquinol methylase (OMBZLM), EC 2.1.1.201
   2-Octaprenyl-6-methoxy-1,4-benzoquinol + S-Adenosyl-L-methionine => 2-Octaprenyl-3-methyl-6-methoxy- 1,4-benzoquinol + S-Adenosyl-L-homocysteine + H+  (cytosol)

7. 2-Octaprenyl-3-methyl-6-methoxy-1,4-benzoquinol hydroxylase (anaerobic) (OMMBLHX3), EC 1.14.13.-
   2-Octaprenyl-3-methyl-6-methoxy- 1,4-benzoquinol + 2 ATP + 3 H2O + NAD+ => 2-Octaprenyl-3-methyl-5-hydroxy-6-methoxy-1,4-benzoquinol + 2 ADP + 3 H+ + NADH + 2 phosphate  (cytosol)

8. 3-Dimethylubiquinonol 3-methyltransferase (DMQMT), EC 2.1.1.64
   2-Octaprenyl-3-methyl-5-hydroxy-6-methoxy-1,4-benzoquinol + S-Adenosyl-L-methionine => S-Adenosyl-L-homocysteine + H+ + Ubiquinol-8  (cytosol)

9. S-adenosylmethione,2-demthylmenaquinone methyltransferase (menaquinone 7) (AMMQT72)
   S-Adenosyl-L-homocysteine + Menaquinol 7 + NADP+ => 2-Demethylmenaquinone 7 + S-Adenosyl-L-methionine + NADPH  (cytosol)

10. 1,4-dihydroxy-2-naphthoate polyprenyltransferase (DHNAOT7), EC 2.5.1.74
   2-Demethylmenaquinone 7 + CO2 + NADH + Diphosphate => 1,4-Dihydroxy-2-naphthoate + all-trans-Heptaprenyl diphosphate + NAD+  (cytosol)

11. 1,4-dihydroxy-2-naphthoate octaprenyltransferase (DHNAOT)
   1,4-Dihydroxy-2-naphthoate + all-trans-Octaprenyl diphosphate => 2-Demethylmenaquinone 8 + CO2 + H+ + Diphosphate  (cytosol)
   Genes: 931447.3.1570.peg

12. S-adenosylmethione:2-demthylmenaquinone methyltransferase (menaquinone 8) (AMMQT8r)
   2-Demethylmenaquinone 8 + S-Adenosyl-L-methionine <=> S-Adenosyl-L-homocysteine + H+ + Menaquinone 8  (cytosol)
   Genes: 931447.3.850.peg or 931447.3.2033.peg

13. 1,4-dihydroxy-2-naphthoate octaprenyltransferase (DHNAOT4), EC 2.5.1.74
   1,4-Dihydroxy-2-naphthoate + H+ + all-trans-Octaprenyl diphosphate => 2-Demethylmenaquinol 8 + CO2 + Diphosphate  (cytosol)

14. S-adenosylmethione:2-demthylmenaquinole methyltransferase (menaquinone 8) (AMMQLT8), EC 2.1.1.163
   2-Demethylmenaquinol 8 + S-Adenosyl-L-methionine => S-Adenosyl-L-homocysteine + H+ + Menaquinol 8  (cytosol)

15. 2 succinyl 6 hydroxy 2 4 cyclohexadiene 1 carboxylate synthase (2S6HCC), EC 4.2.99.20, 2.2.1.9
   2-Oxoglutarate + H+ + Isochorismate <=> 2-Succinyl-6-hydroxy-2,4-cyclohexadiene-1-carboxylate + CO2 + Pyruvate  (cytosol)

16. O-succinylbenzoate-CoA synthase (SUCBZS), EC 4.2.1.-
   2-Succinyl-6-hydroxy-2,4-cyclohexadiene-1-carboxylate => H2O + o-Succinylbenzoate  (cytosol)
   Genes: 931447.3.2430.peg

17. o-succinylbenzoate-CoA ligase (SUCBZL), EC 6.2.1.26
   ATP + CoA + o-Succinylbenzoate => AMP + Diphosphate + O-Succinylbenzoyl-CoA  (cytosol)
   Genes: 931447.3.2431.peg

18. 1,4-dihydroxy-2-naphthoyl-CoA synthase (DHNAS)
   H+ + O-Succinylbenzoyl-CoA => 1,4-Dihydroxy-2-naphthoyl-CoA + H2O  (cytosol)
   Genes: DH53_RS11845

19. 1,4-dihydroxy-2-naphthoyl-CoA hydrolase (NCOAH)
   1,4-Dihydroxy-2-naphthoyl-CoA + H2O => CoA + 1,4-Dihydroxy-2-naphthoate + H+  (cytosol)
   Genes: 931447.3.1465.peg

20. naphthoate synthase (NPHS), EC 4.1.3.36
   O-Succinylbenzoyl-CoA => CoA + 1,4-Dihydroxy-2-naphthoate  (cytosol)
   Genes: 931447.3.1574.peg

21. 4-hydroxybenzoate:pyruvate ligase, reversible (4HPL)
   4-hydroxybenzoate + Pyruvate <=> chorismate  (cytosol)

22. isochorismate synthase (ICHORS), EC 5.4.99.6
   chorismate <=> Isochorismate  (cytosol)
   Genes: 931447.3.1571.peg

23. 2-succinyl-5-enolpyruvyl-6-hydroxy-3-cyclohexene-1-carboxylic-acid synthase (SEPHCHS), EC 2.2.1.9
   2-Oxoglutarate + H+ + Isochorismate => 2-Succinyl-5-enolpyruvyl-6-hydroxy-3-cyclohexene-1-carboxylate + CO2  (cytosol)
   Genes: 931447.3.1572.peg

24. 2-succinyl-6-hydroxy-2,4-cyclohexadiene-1-carboxylate synthase (SHCHCS3), EC 4.2.99.20
   2-Succinyl-5-enolpyruvyl-6-hydroxy-3-cyclohexene-1-carboxylate => 2-Succinyl-6-hydroxy-2,4-cyclohexadiene-1-carboxylate + Pyruvate  (cytosol)
   Genes: 931447.3.1573.peg